One carbon pool by folate in Thermoproteus uzoniensis (strain 768-20)
Subsystem of Path2Models BMID000000140324, a genome-scale metabolic model of Thermoproteus uzoniensis (strain 768-20). It holds 8 reactions and 7 genes.
The model assigns no subsystems; reactions are grouped by the KEGG pathway of their KEGG reaction, so a group may be only a fragment of its pathway. Arrows are two-way because the pipeline did not curate directions.

1. 5,10-methylenetetrahydrofolate,NADPH:dUMP C-methyltransferase, EC 2.1.1.148
   H(+) + (6R)-5,10-methylenetetrahydrofolate + dUMP + NADPH ⇌ dTMP + NADP(+) + (6S)-5,6,7,8-tetrahydrofolate  (intracellular)
   Genes: TUZN_RS02625 [TUZN_0548]

2. 5,10-Methylenetetrahydrofolate:dUMP C-methyltransferase, EC 2.1.1.45
   (6R)-5,10-methylenetetrahydrofolate + dUMP ⇌ dTMP + dihydrofolate(2-)  (intracellular)
   Genes: TUZN_RS04800 [TUZN_1002]

3. 5,10-Methylenetetrahydrofolate:glycine hydroxymethyltransferase, EC 2.1.2.1
   (6R)-5,10-methylenetetrahydrofolate + H2O + glycine ⇌ L-serine + (6S)-5,6,7,8-tetrahydrofolate  (intracellular)
   Genes: glyA [TUZN_1591]

4. 5-Methyltetrahydrofolate:L-homocysteine S-methyltransferase, EC 2.1.1.13, 2.1.1.14
   L-methionine zwitterion + (6S)-5,6,7,8-tetrahydrofolate ⇌ homocysteine zwitterion + 5-methyltetrahydrofolate(2-)  (intracellular)
   Genes: TUZN_RS03345 [TUZN_0698]

5. 10-Formyltetrahydrofolate:5'-phosphoribosyl-5-amino-4-imidazolecarboxamide formyltransferase, EC 2.1.2.3
   10-formyltetrahydrofolate(2-) + 5-amino-1-(5-phospho-D-ribosyl)imidazole-4-carboxamide(2-) ⇌ 5-formamido-1-(5-phospho-D-ribosyl)imidazole-4-carboxamide(2-) + (6S)-5,6,7,8-tetrahydrofolate  (intracellular)
   Genes: TUZN_RS00850 [TUZN_0184] or TUZN_RS00855 [TUZN_0185]

6. 5,10-Methylenetetrahydrofolate:D-alanine 2-hydroxymethyltransferase, EC 2.1.2.7
   D-alanine zwitterion + (6R)-5,10-methylenetetrahydrofolate + H2O ⇌ 2-methylserine zwitterion + (6S)-5,6,7,8-tetrahydrofolate  (intracellular)
   Genes: glyA [TUZN_1591]

7. S-aminomethyldihydrolipoylprotein:(6S)-tetrahydrofolate aminomethyltransferase (ammonia-forming), EC 2.1.2.10
   NH4(+) + dihydrolipoylprotein + (6R)-5,10-methylenetetrahydrofolate ⇌ (6S)-5,6,7,8-tetrahydrofolate + S(8)-aminomethyldihydrolipoylprotein  (intracellular)
   Genes: glyA [TUZN_1591]

8. 5-Formyltetrahydrofolate cyclo-ligase (ADP-forming), EC 6.3.3.2
   H(+) + ATP + 5-Formyltetrahydrofolate ⇌ H(+) + (6R)-5,10-methenyltetrahydrofolate + ADP + phosphate  (intracellular)
   Genes: TUZN_RS02465 [TUZN_0515]

Genes: TUZN_RS02625, TUZN_RS04800, glyA, TUZN_RS02465, TUZN_RS03345, TUZN_RS00850, TUZN_RS00855